One subsystem of SRR9206367.asm1 (Gibbons-Lab/2021_microbiome_course_data), a genome-scale metabolic model of an organism or community that the file does not name: 91 reactions and 77 genes.
The model file names no subsystems; reactions are grouped by the subsystem or pathway that their identifiers have in BiGG, VMH, KEGG or MetaCyc, so a group may be only a fragment of its pathway.

1. 4-aminobenzoate synthase, EC 4.1.3.38
   4-amino-4-deoxychorismate => 4-Aminobenzoate + H+ + Pyruvate  (cytosol)
   Genes: k141_28_31 or k141_35_86

2. Dihydropteroate synthase, EC 2.5.1.15
   4-Aminobenzoate + 6-hydroxymethyl-dihydropterin pyrophosphate => Dihydropteroate + Diphosphate  (cytosol)
   Genes: k141_27_204

3. Dihydrofolate synthase, EC 6.3.2.12, 6.3.2.17
   ATP + Dihydropteroate + L-Glutamate => ADP + 7,8-Dihydrofolate + H+ + Phosphate  (cytosol)
   Genes: k141_31_47

4. Dihydrofolate reductase, EC 1.5.1.3
   7,8-Dihydrofolate + H+ + NADPH <=> NADP+ + 5,6,7,8-Tetrahydrofolate  (cytosol)
   Genes: k141_1_89 or k141_1_90 or k141_27_204 or k141_42_57

5. 1-deoxy-D-xylulose 5-phosphate synthase, EC 2.2.1.7
   Glyceraldehyde 3-phosphate + H+ + Pyruvate => CO2 + 1-deoxy-D-xylulose 5-phosphate  (cytosol)
   Genes: k141_43_79

6. 1-deoxy-D-xylulose reductoisomerase, EC 1.1.1.267
   1-deoxy-D-xylulose 5-phosphate + H+ + NADPH => 2-C-methyl-D-erythritol 4-phosphate + NADP+  (cytosol)
   Genes: k141_27_190

7. 2-C-methyl-D-erythritol 4-phosphate cytidylyltransferase, EC 2.7.7.60
   2-C-methyl-D-erythritol 4-phosphate + CTP + H+ => 4-(cytidine 5'-diphospho)-2-C-methyl-D-erythritol + Diphosphate  (cytosol)
   Genes: k141_25_65

8. 4-(cytidine 5'-diphospho)-2-C-methyl-D-erythritol kinase, EC 2.7.1.148
   4-(cytidine 5'-diphospho)-2-C-methyl-D-erythritol + ATP => 2-phospho-4-(cytidine 5'-diphospho)-2-C-methyl-D-erythritol + ADP + H+  (cytosol)
   Genes: k141_25_48

9. 2-C-methyl-D-erythritol 2,4-cyclodiphosphate synthase, EC 4.6.1.12
   2-phospho-4-(cytidine 5'-diphospho)-2-C-methyl-D-erythritol => 2-C-methyl-D-erythritol 2,4-cyclodiphosphate + CMP  (cytosol)
   Genes: k141_52_9

10. 2C-methyl-D-erythritol 2,4 cyclodiphosphate dehydratase
   2-C-methyl-D-erythritol 2,4-cyclodiphosphate + NADH => 1-hydroxy-2-methyl-2-(E)-butenyl 4-diphosphate + H2O + NAD+  (cytosol)
   Genes: k141_43_46

11. 1-hydroxy-2-methyl-2-(E)-butenyl 4-diphosphate reductase (dmpp), EC 1.17.1.2
   1-hydroxy-2-methyl-2-(E)-butenyl 4-diphosphate + H+ + NADH => Dimethylallyl diphosphate + H2O + NAD+  (cytosol)
   Genes: k141_31_42 or k141_43_265

12. Dimethylallyltranstransferase, EC 2.5.1.1
   Dimethylallyl diphosphate + Isopentenyl diphosphate => Geranyl diphosphate + Diphosphate  (cytosol)
   Genes: k141_35_296 or k141_43_37

13. Geranyltranstransferase, EC 2.5.1.10
   Geranyl diphosphate + Isopentenyl diphosphate => Farnesyl diphosphate + Diphosphate  (cytosol)
   Genes: k141_0_15 or k141_35_296 or k141_43_37

14. Octaprenyl pyrophosphate synthase, EC 2.5.1.90
   Farnesyl diphosphate + 5 Isopentenyl diphosphate => All-trans-Octaprenyl diphosphate + 5 Diphosphate  (cytosol)
   Genes: k141_35_296

15. 1,4-dihydroxy-2-naphthoate octaprenyltransferase, EC 2.5.1.74
   1,4-Dihydroxy-2-naphthoate + H+ + All-trans-Octaprenyl diphosphate => 2-Demethylmenaquinol 8 + CO2 + Diphosphate  (cytosol)
   Genes: k141_23_71 and k141_35_306

16. S-adenosylmethione:2-demthylmenaquinole methyltransferase (menaquinone 8), EC 2.1.1.163
   2-Demethylmenaquinol 8 + S-Adenosyl-L-methionine => S-Adenosyl-L-homocysteine + H+ + Menaquinol 8  (cytosol)
   Genes: k141_35_403

17. Hydroxybenzoate octaprenyltransferase, EC 2.5.1.39
   4-Hydroxybenzoate + All-trans-Octaprenyl diphosphate => 3-Octaprenyl-4-hydroxybenzoate + Diphosphate  (cytosol)
   Genes: k141_23_71

18. Octaprenyl-hydroxybenzoate decarboxylase, EC 4.1.1.98
   3-Octaprenyl-4-hydroxybenzoate + H+ => 2-Octaprenylphenol + CO2  (cytosol)
   Genes: k141_25_106 or k141_35_306

19. 2-Octaprenylphenol hydroxylase
   2-Octaprenylphenol + 0.5 O2 => 2-Octaprenyl-6-hydroxyphenol  (cytosol)

20. Undecaprenyl diphosphate synthase, EC 2.5.1.31
   Farnesyl diphosphate + 8 Isopentenyl diphosphate + H+ => 8 Diphosphate + Undecaprenyl diphosphate  (cytosol)
   Genes: k141_0_15 or (k141_0_15 and k141_35_296)

21. 1-hydroxy-2-methyl-2-(E)-butenyl 4-diphosphate reductase (ipdp), EC 1.17.1.2
   1-hydroxy-2-methyl-2-(E)-butenyl 4-diphosphate + H+ + NADH => H2O + Isopentenyl diphosphate + NAD+  (cytosol)
   Genes: k141_31_42 or k141_43_265

22. Pyridoxine 5'-phosphate synthase
   1-deoxy-D-xylulose 5-phosphate + NAD+ + O-Phospho-4-hydroxy-L-threonine => CO2 + 2 H2O + H+ + NADH + Pyridoxine 5'-phosphate + Phosphate  (cytosol)
   Genes: k141_0_17 or k141_43_252

23. Pyridoxine 5'-phosphate oxidase (anaerboic
   NAD+ + Pyridoxine 5'-phosphate => H+ + NADH + Pyridoxal 5'-phosphate  (cytosol)

24. D-alanine transaminase
   D-Alanine + Pyridoxal 5'-phosphate => Pyridoxamine 5'-phosphate + Pyruvate  (cytosol)
   Genes: k141_42_58

25. Alanine transaminase
   L-Alanine + Pyridoxal 5'-phosphate => Pyridoxamine 5'-phosphate + Pyruvate  (cytosol)
   Genes: k141_42_58

26. Thiazole phosphate synthesis
   ATP + L-Cysteine + 1-deoxy-D-xylulose 5-phosphate + L-Tyrosine => 4-Hydroxy-benzyl alcohol + 4-Methyl-5-(2-phosphoethyl)-thiazole + L-Alanine + AMP + CO2 + H2O + H+ + Diphosphate  (cytosol)

27. Thiamine-phosphate diphosphorylase, EC 2.5.1.3
   2-Methyl-4-amino-5-hydroxymethylpyrimidine diphosphate + 4-Methyl-5-(2-phosphoethyl)-thiazole + H+ => Diphosphate + Thiamin monophosphate  (cytosol)

28. Thiamine-phosphate kinase, EC 2.7.4.16
   ATP + Thiamin monophosphate => ADP + Thiamine diphosphate  (cytosol)
   Genes: k141_10_55 or k141_43_272 or k141_45_7

29. Thiamin pyrophosphatase, EC 3.6.1.-, 3.6.1.15
   H2O + Thiamine diphosphate => H+ + Phosphate + Thiamin monophosphate  (cytosol)
   Genes: k141_35_101

30. S-adenosylmethione:2-demethylmenaquinone methyltransferase
   2-Demethylmenaquinone 8 + S-Adenosyl-L-methionine => S-Adenosyl-L-homocysteine + H+ + Menaquinone 8  (cytosol)
   Genes: k141_35_403

31. L-aspartate oxidase
   L-Aspartate + Menaquinone 8 => H+ + Iminoaspartate + Menaquinol 8  (cytosol)
   Genes: k141_43_295

32. Quinolinate synthase, EC 2.5.1.72
   Dihydroxyacetone phosphate + Iminoaspartate => 2 H2O + Phosphate + Quinolinate  (cytosol)
   Genes: k141_35_89

33. Nicotinate-nucleotide diphosphorylase (carboxylating), EC 2.4.2.19
   2 H+ + 5-Phospho-alpha-D-ribose 1-diphosphate + Quinolinate => CO2 + Nicotinate D-ribonucleotide + Diphosphate  (cytosol)
   Genes: k141_12_26

34. Aspartate 1-decarboxylase, EC 4.1.1.11, 4.1.1.15
   L-Aspartate + H+ => Beta-Alanine + CO2  (cytosol)
   Genes: k141_25_73 or k141_27_114

35. Pantothenate synthase, EC 6.3.2.1
   Beta-Alanine + ATP + (R)-Pantoate => AMP + H+ + (R)-Pantothenate + Diphosphate  (cytosol)
   Genes: k141_25_72

36. Pantothenate kinase, EC 2.7.1.33
   ATP + (R)-Pantothenate => D-4'-Phosphopantothenate + ADP + H+  (cytosol)
   Genes: k141_25_119

37. Phosphopantothenate-cysteine ligase, EC 6.3.2.5
   D-4'-Phosphopantothenate + CTP + L-Cysteine => N-((R)-4-Phosphopantothenoyl)-L-cysteine + CMP + H+ + Diphosphate  (cytosol)
   Genes: k141_43_313

38. Phosphopantothenoylcysteine decarboxylase, EC 4.1.1.36
   N-((R)-4-Phosphopantothenoyl)-L-cysteine + H+ => CO2 + Pantetheine 4'-phosphate  (cytosol)
   Genes: k141_43_313

39. Pantetheine-phosphate adenylyltransferase, EC 2.7.7.3
   ATP + H+ + Pantetheine 4'-phosphate => Dephospho-CoA + Diphosphate  (cytosol)
   Genes: k141_54_53

40. Dephospho-CoA kinase, EC 2.7.1.24
   ATP + Dephospho-CoA => ADP + CoA + H+  (cytosol)
   Genes: k141_27_205

41. L-aspartate oxidase
   L-Aspartate + Ubiquinone-8 => H+ + Iminoaspartate + Ubiquinol-8  (cytosol)
   Genes: k141_43_295

42. L-aspartate oxidase, EC 1.5.99
   L-Aspartate + Fumarate => H+ + Iminoaspartate + Succinate  (cytosol)
   Genes: k141_43_295

43. L-aspartate oxidase, EC 1.4.3.16
   L-Aspartate + O2 => Hydrogen peroxide + H+ + Iminoaspartate  (cytosol)
   Genes: k141_43_295

44. Chorismate pyruvate lyase, EC 4.1.3.40
   Chorismate => 4-Hydroxybenzoate + Pyruvate  (cytosol)

45. 3,4-Dihydroxy-2-butanone-4-phosphate synthase, EC 4.1.99.12
   D-Ribulose 5-phosphate => 3,4-dihydroxy-2-butanone 4-phosphate + Formate  (cytosol)
   Genes: k141_23_144

46. Riboflavin synthase, EC 2.5.1.78, 2.5.1.9
   4-(1-D-Ribitylamino)-5-aminouracil + 3,4-dihydroxy-2-butanone 4-phosphate => 6,7-Dimethyl-8-(1-D-ribityl)lumazine + 2 H2O + Phosphate  (cytosol)
   Genes: k141_25_33 or k141_43_227 or (k141_25_33 and k141_43_227)

47. Riboflavin synthase, EC 2.5.1.9
   2 6,7-Dimethyl-8-(1-D-ribityl)lumazine => 4-(1-D-Ribitylamino)-5-aminouracil + Riboflavin C17H20N4O6  (cytosol)
   Genes: k141_25_33 or k141_43_227 or (k141_25_33 and k141_43_227)

48. Riboflavin kinase, EC 2.7.1.26
   ATP + Riboflavin C17H20N4O6 => ADP + FMN C17H19N4O9P + H+  (cytosol)
   Genes: k141_23_28 or k141_25_76

49. FMN adenylyltransferase, EC 2.7.7.2
   ATP + FMN C17H19N4O9P + H+ => FAD + Diphosphate  (cytosol)
   Genes: k141_23_28 or k141_25_76

50. FMN reductase, EC 1.5.1.-, 1.5.1.36, 1.5.1.39, 1.5.1.41, 1.5.1.42
   FMN C17H19N4O9P + H+ + NADH => Reduced FMN + NAD+  (cytosol)
   Genes: k141_35_408

51. FMN reductase, EC 1.5.1.-, 1.5.1.38, 1.5.1.39
   FMN C17H19N4O9P + H+ + NADPH => Reduced FMN + NADP+  (cytosol)
   Genes: k141_23_111 or k141_35_408

52. Erythrose 4-phosphate dehydrogenase, EC 1.2.1.72
   D-Erythrose 4-phosphate + H2O + NAD+ <=> 4-Phospho-D-erythronate + 2 H+ + NADH  (cytosol)
   Genes: k141_43_414

53. Erythronate 4-phosphate (4per) dehydrogenase, EC 1.1.1.290
   4-Phospho-D-erythronate + NAD+ <=> H+ + NADH + 2-Oxo-3-hydroxy-4-phosphobutanoate  (cytosol)
   Genes: k141_1_41 or k141_23_116

54. O-Phospho-4-hydroxy-L-threonine:2-oxoglutarate aminotransferase, EC 2.6.1.52
   L-Glutamate + 2-Oxo-3-hydroxy-4-phosphobutanoate <=> 2-Oxoglutarate + O-Phospho-4-hydroxy-L-threonine  (cytosol)
   Genes: k141_23_159

55. 2-succinyl-5-enolpyruvyl-6-hydroxy-3-cyclohexene-1-carboxylate synthase, EC 2.2.1.9
   2-Oxoglutarate + H+ + Isochorismate => 2-succinyl-5-enolpyruvyl-6-hydroxy-3-cyclohexene-1-carboxylate + CO2  (cytosol)

56. 2-succinyl-6-hydroxy-2,4-cyclohexadiene 1-carboxylate synthase, EC 4.2.99.20
   2-succinyl-5-enolpyruvyl-6-hydroxy-3-cyclohexene-1-carboxylate => 2-Succinyl-6-hydroxy-2,4-cyclohexadiene-1-carboxylate + Pyruvate  (cytosol)
   Genes: k141_0_6

57. O-succinylbenzoate-CoA synthase, EC 4.2.1.113
   2-Succinyl-6-hydroxy-2,4-cyclohexadiene-1-carboxylate => H2O + O-Succinylbenzoate  (cytosol)

58. O-succinylbenzoate-CoA ligase, EC 6.2.1.26
   ATP + CoA + O-Succinylbenzoate => AMP + Diphosphate + O-Succinylbenzoyl-CoA  (cytosol)
   Genes: k141_23_73

59. Naphthoate synthase, EC 4.1.3.36
   O-Succinylbenzoyl-CoA => CoA + 1,4-Dihydroxy-2-naphthoate  (cytosol)

60. 4-Hydroxy-L-threonine synthase, EC 4.2.3.1
   H2O + O-Phospho-4-hydroxy-L-threonine => 4-Hydroxy-L-threonine + Phosphate  (cytosol)
   Genes: k141_15_29

61. GDP diphosphokinase, EC 2.7.6.5
   ATP + GDP => AMP + H+ + Guanosine 3',5'-bis(diphosphate)  (cytosol)
   Genes: k141_23_195 or k141_35_350

62. Guanosine-3',5'-bis(diphosphate) 3'-diphosphatase, EC 3.1.7.2
   H2O + Guanosine 3',5'-bis(diphosphate) => GDP + Diphosphate  (cytosol)
   Genes: k141_23_195 or k141_23_63

63. Glutathione oxidoreductase, EC 1.8.1.7
   Oxidized glutathione + H+ + NADPH <=> 2 Reduced glutathione + NADP+  (cytosol)
   Genes: k141_25_129

64. Glutathione hydralase (periplasmic), EC 3.4.19.13
   Reduced glutathione + H2O => Cys Gly + L-Glutamate  (periplasm)

65. GTP cyclohydrolase I, EC 3.5.4.16
   GTP + H2O => 2-Amino-4-hydroxy-6-(erythro-1,2,3-trihydroxypropyl)dihydropteridine triphosphate + Formate + H+  (cytosol)
   Genes: k141_35_100

66. Dihydroneopterin triphosphate pyrophosphatase, EC 3.6.1.67
   2-Amino-4-hydroxy-6-(erythro-1,2,3-trihydroxypropyl)dihydropteridine triphosphate + H2O => Dihydroneopterin monophosphate + H+ + Diphosphate  (cytosol)
   Genes: k141_10_20 or k141_1_9 or k141_31_93

67. Dihydroneopterin monophosphate dephosphorylase, EC 3.6.1.-
   Dihydroneopterin monophosphate + H2O => Dihydroneopterin + Phosphate  (cytosol)
   Genes: k141_10_20 or k141_1_9 or k141_31_93 or k141_44_29

68. Dihydroneopterin aldolase reversible, EC 4.1.2.25
   Dihydroneopterin <=> 6-hydroxymethyl dihydropterin + Glycolaldehyde  (cytosol)
   Genes: k141_34_2

69. 6-hydroxymethyl-dihydropterin pyrophosphokinase, EC 2.7.6.3
   6-hydroxymethyl dihydropterin + ATP => 6-hydroxymethyl-dihydropterin pyrophosphate + AMP + H+  (cytosol)
   Genes: k141_35_28

70. GTP cyclohydrolase II (25drapp), EC 3.5.4.25
   GTP + 3 H2O => 2,5-Diamino-6-(ribosylamino)-4-(3H)-pyrimidinone 5'-phosphate + Formate + 2 H+ + Diphosphate  (cytosol)
   Genes: k141_23_144

71. Diaminohydroxyphosphoribosylaminopryrimidine deaminase (25drapp), EC 3.5.4.26
   2,5-Diamino-6-(ribosylamino)-4-(3H)-pyrimidinone 5'-phosphate + H2O + H+ => 5-Amino-6-(5'-phosphoribosylamino)uracil + Ammonium  (cytosol)

72. 5-amino-6-(5-phosphoribosylamino)uracil reductase, EC 1.1.1.193
   5-Amino-6-(5'-phosphoribosylamino)uracil + H+ + NADPH => 5-Amino-6-(5'-phosphoribitylamino)uracil + NADP+  (cytosol)
   Genes: k141_59_35

73. Pyrimidine phosphatase, EC 3.1.3.-, 3.1.3.104
   5-Amino-6-(5'-phosphoribitylamino)uracil + H2O => 4-(1-D-Ribitylamino)-5-aminouracil + Phosphate  (cytosol)
   Genes: k141_25_33 and k141_43_227

74. GTP diphosphokinase, EC 2.7.6.5
   ATP + GTP => AMP + Guanosine 3'-diphosphate 5'-triphosphate + H+  (cytosol)
   Genes: k141_23_195 or k141_35_350

75. Guanosine 3'-diphosphate 5'-triphosphate 3'-diphosphatase, EC 3.1.7.2
   Guanosine 3'-diphosphate 5'-triphosphate + H2O => GTP + Diphosphate  (cytosol)
   Genes: k141_23_195 or k141_23_63

76. Isochorismate synthase, EC 5.4.4.2
   Chorismate <=> Isochorismate  (cytosol)

77. L threonine kinase, EC 2.7.1.177
   ATP + L-Threonine => ADP + H+ + L-Threonine O-3-phosphate  (cytosol)
   Genes: k141_23_217

78. 3-methyl-2-oxobutanoate hydroxymethyltransferase, EC 2.1.2.11
   3-Methyl-2-oxobutanoate + H2O + 5,10-Methylenetetrahydrofolate => 2-Dehydropantoate + 5,6,7,8-Tetrahydrofolate  (cytosol)
   Genes: k141_44_16

79. 2-dehydropantoate 2-reductase, EC 1.1.1.169
   2-Dehydropantoate + H+ + NADPH => NADP+ + (R)-Pantoate  (cytosol)
   Genes: k141_15_34

80. NAD diphosphatase, EC 3.6.1.22, 3.6.1.9
   H2O + NAD+ => AMP + 2 H+ + NMN  (cytosol)
   Genes: k141_27_160 or k141_32_3

81. Nicotinamide-nucleotide adenylyltransferase, EC 2.7.7.1, 2.7.7.18
   ATP + H+ + NMN => NAD+ + Diphosphate  (cytosol)
   Genes: k141_23_162

82. Nicotinamide-nucleotide amidase, EC 3.5.1.42
   H2O + NMN => Ammonium + Nicotinate D-ribonucleotide  (cytosol)
   Genes: k141_1_39

83. NAD kinase, EC 2.7.1.23
   ATP + NAD+ => ADP + H+ + NADP+  (cytosol)
   Genes: k141_0_16

84. NAD nucleosidase, EC 3.2.2.5, 3.2.2.6, 3.5.1.-
   H2O + NAD+ => ADPribose + H+ + Nicotinamide  (cytosol)

85. NAD synthase (nh3), EC 6.3.1.5, 6.3.5.1
   ATP + Deamino-NAD+ + Ammonium => AMP + H+ + NAD+ + Diphosphate  (cytosol)
   Genes: k141_10_44 or k141_25_163

86. Ribosylnicotinamide kinase, EC 2.7.1.22
   ATP + N Ribosylnicotinamide => ADP + H+ + NMN  (cytosol)

87. 4-amino-2-methyl-5-phosphomethylpyrimidine synthetase
   5-amino-1-(5-phospho-D-ribosyl)imidazole + H2O + NAD+ => 4-Amino-2-methyl-5-phosphomethylpyrimidine + 2 Formate + 3 H+ + NADH  (cytosol)

88. Phosphomethylpyrimidine kinase, EC 2.7.4.7
   4-Amino-2-methyl-5-phosphomethylpyrimidine + ATP => 2-Methyl-4-amino-5-hydroxymethylpyrimidine diphosphate + ADP  (cytosol)

89. Glutamyl-tRNA reductase, EC 1.2.1.70
   L-Glutamyl-tRNA(Glu) + H+ + NADPH => L-Glutamate 1-semialdehyde + NADP+ + TRNA (Glu)  (cytosol)

90. GSEALD
   L-Glutamate 1-semialdehyde + H2O + NADP+ => L-Glutamate + 2 H+ + NADPH  (cytosol)

91. Glutamyl-tRNA synthetase, EC 6.1.1.17, 6.1.1.24
   ATP + L-Glutamate + TRNA (Glu) => AMP + L-Glutamyl-tRNA(Glu) + Diphosphate  (cytosol)
   Genes: k141_44_19 or k141_53_4

Subsystem: Cofactor and Prosthetic Group Biosynthesis